fatty acid elongation -- saturated in Populus trichocarpa
Subsystem of Populus_trichocarpa_SEED_model (dengxiao01/model_contorl), a genome-scale metabolic model of Populus trichocarpa. It holds 6 reactions and 4 genes.
The model file names no subsystems; reactions are grouped by the subsystem or pathway that their identifiers have in BiGG, VMH, KEGG or MetaCyc, so a group may be only a fragment of its pathway.

1. beta hydroxybutyryl acyl carrier protein dehydrase d0, EC 4.2.1.58
   Beta-3-hydroxybutyryl-ACPs -> H2O + Crotonyl-ACPs  (stroma_0)
   Genes: Potri.001G209900.1 or Potri.003G020300.1

2. (3R)-3-hydroxyoctanoyl-[acyl-carrier protein] hydro-lyase (oct-2-enoyl-[acyl-carrier protein]-forming), EC 4.2.1.59
   3-Hydroxy-octanoyl-ACPs <-> H2O + (2E)-Octenoyl-[acp]  (stroma_0)
   Genes: Potri.001G209900.1 or Potri.003G020300.1

3. 3-oxo-cis-vaccenoyl-[acyl-carrier protein] reductase, EC 1.1.1.100
   NADP + (R)-3-hydroxy-cis-vacc-11-enoyl-[acp] <-> NADPH + H+ + 3-oxo-cis-vaccenoyl-ACPs  (stroma_0)
   Genes: Potri.010G056100.1 or Potri.008G178700.1

4. 3-hydroxy-cis-vaccenoyl-[acyl-carrier protein] dehydratase, EC 4.2.1.61
   (R)-3-hydroxy-cis-vacc-11-enoyl-[acp] -> H2O + a ( 2-trans-11-cis)-octadeca-2,11-dienoyl-[acyl-carrier protein]  (stroma_0)
   Genes: Potri.001G209900.1 or Potri.003G020300.1

5. 3-oxo-stearoyl-[acyl-carrier protein] reductase, EC 1.1.1.100
   NADP + O-(S-3R-hydroxyoctadecanoylpantetheine-4'-phosphoryl)-L-serine residue <-> NADPH + H+ + 3-Oxostearoyl-[acp]  (stroma_0)
   Genes: Potri.010G056100.1 or Potri.008G178700.1

6. 3-hydroxystearoyl-[acyl-carrier protein] dehydratase, EC 4.2.1.59
   O-(S-3R-hydroxyoctadecanoylpantetheine-4'-phosphoryl)-L-serine residue <-> H2O + (2E)-Octadecenoyl-[acp]  (stroma_0)
   Genes: Potri.001G209900.1 or Potri.003G020300.1

Genes: Potri.001G209900.1, Potri.003G020300.1, Potri.010G056100.1, Potri.008G178700.1